Fatty acid synthesis in an organism or community that the file does not name
Subsystem of A2M03 (sirno/niche_expansion_data), a genome-scale metabolic model of an organism or community that the file does not name. It holds 15 reactions and 13 genes.
The model file names no subsystems; reactions are grouped by the subsystem or pathway that their identifiers have in BiGG, VMH, KEGG or MetaCyc, so a group may be only a fragment of its pathway.

reaction | equation | compartment | EC | gene rule | PMID
Fatty acid biosynthesis (n-C10:0) | Acetoacetyl-ACP + 11 H+ + 3 Malonyl-[acyl-carrier protein] + 8 NADPH -> 3 Acyl carrier protein + 3 CO2 + Decanoyl-ACP (n-C10:0ACP) + 4 H2O + 8 NADP+ | cytosol | - | (SEED_fig_6666666_304714_peg_1643 and SEED_fig_6666666_304714_peg_1714 and SEED_fig_6666666_304714_peg_3519 and SEED_fig_6666666_304714_peg_547) or (SEED_fig_6666666_304714_peg_1714 and SEED_fig_6666666_304714_peg_3519 and SEED_fig_6666666_304714_peg_4627 and SEED_fig_6666666_304714_peg_547) | -
Fatty acid biosynthesis (n-C12:0) | Decanoyl-ACP (n-C10:0ACP) + 3 H+ + Malonyl-[acyl-carrier protein] + 2 NADPH -> Acyl carrier protein + CO2 + Dodecanoyl-ACP (n-C12:0ACP) + H2O + 2 NADP+ | cytosol | - | (SEED_fig_6666666_304714_peg_1643 and SEED_fig_6666666_304714_peg_1714 and SEED_fig_6666666_304714_peg_3519 and SEED_fig_6666666_304714_peg_547) or (SEED_fig_6666666_304714_peg_1714 and SEED_fig_6666666_304714_peg_3519 and SEED_fig_6666666_304714_peg_4627 and SEED_fig_6666666_304714_peg_547) | -
Fatty acid biosynthesis (n-C14:0) | Dodecanoyl-ACP (n-C12:0ACP) + 3 H+ + Malonyl-[acyl-carrier protein] + 2 NADPH -> Acyl carrier protein + CO2 + H2O + Myristoyl-ACP (n-C14:0ACP) + 2 NADP+ | cytosol | - | (SEED_fig_6666666_304714_peg_1643 and SEED_fig_6666666_304714_peg_1714 and SEED_fig_6666666_304714_peg_3519 and SEED_fig_6666666_304714_peg_547) or (SEED_fig_6666666_304714_peg_1714 and SEED_fig_6666666_304714_peg_3519 and SEED_fig_6666666_304714_peg_4627 and SEED_fig_6666666_304714_peg_547) | -
Fatty acid biosynthesis (n-C16:0) | 3 H+ + Malonyl-[acyl-carrier protein] + Myristoyl-ACP (n-C14:0ACP) + 2 NADPH -> Acyl carrier protein + CO2 + H2O + 2 NADP+ + Palmitoyl-ACP (n-C16:0ACP) | cytosol | - | (SEED_fig_6666666_304714_peg_1643 and SEED_fig_6666666_304714_peg_1714 and SEED_fig_6666666_304714_peg_3519 and SEED_fig_6666666_304714_peg_547) or (SEED_fig_6666666_304714_peg_1714 and SEED_fig_6666666_304714_peg_3519 and SEED_fig_6666666_304714_peg_4627 and SEED_fig_6666666_304714_peg_547) | -
Fatty acid biosynthesis (n-C18:0) | 3 H+ + Malonyl-[acyl-carrier protein] + 2 NADPH + Palmitoyl-ACP (n-C16:0ACP) -> Acyl carrier protein + CO2 + H2O + 2 NADP+ + Octadecanoyl-ACP (n-C18:0ACP) | cytosol | - | (SEED_fig_6666666_304714_peg_1643 and SEED_fig_6666666_304714_peg_1714 and SEED_fig_6666666_304714_peg_3519 and SEED_fig_6666666_304714_peg_547) or (SEED_fig_6666666_304714_peg_1714 and SEED_fig_6666666_304714_peg_3519 and SEED_fig_6666666_304714_peg_4627 and SEED_fig_6666666_304714_peg_547) | -
Fatty acid biosynthesis (n-C20:0) | 3 H+ + Malonyl-[acyl-carrier protein] + 2 NADPH + Octadecanoyl-ACP (n-C18:0ACP) -> Acyl carrier protein + CO2 + H2O + 2 NADP+ + Eicosanoyl-ACP (n-C20:0) | cytosol | - | (SEED_fig_6666666_304714_peg_1643 and SEED_fig_6666666_304714_peg_1714 and SEED_fig_6666666_304714_peg_3519 and SEED_fig_6666666_304714_peg_547) or (SEED_fig_6666666_304714_peg_1714 and SEED_fig_6666666_304714_peg_3519 and SEED_fig_6666666_304714_peg_4627 and SEED_fig_6666666_304714_peg_547) | -
Fatty acid biosynthesis (n-C18:1) | 2 H+ + Malonyl-[acyl-carrier protein] + NADPH + Palmitoyl-ACP (n-C16:0ACP) -> Acyl carrier protein + CO2 + H2O + NADP+ + Cis-octadec-11-enoyl-[acyl-carrier protein] (n-C18:1) | cytosol | - | (SEED_fig_6666666_304714_peg_1643 and SEED_fig_6666666_304714_peg_1714 and SEED_fig_6666666_304714_peg_3519 and SEED_fig_6666666_304714_peg_547) or (SEED_fig_6666666_304714_peg_1714 and SEED_fig_6666666_304714_peg_3519 and SEED_fig_6666666_304714_peg_4627 and SEED_fig_6666666_304714_peg_547) | -
KAS HP2 | 2 H+ + Malonyl-[acyl-carrier protein] + NADPH + Palmitoyl-ACP (n-C16:0ACP) -> (R)-3-Hydroxyoctadecanoyl-[acyl-carrier protein] + Acyl carrier protein + CO2 + NADP+ | cytosol | - | (SEED_fig_6666666_304714_peg_2797 and SEED_fig_6666666_304714_peg_2864) or (SEED_fig_6666666_304714_peg_1643 and SEED_fig_6666666_304714_peg_1714 and SEED_fig_6666666_304714_peg_3519 and SEED_fig_6666666_304714_peg_547) or (SEED_fig_6666666_304714_peg_1714 and SEED_fig_6666666_304714_peg_3519 and SEED_fig_6666666_304714_peg_4627 and SEED_fig_6666666_304714_peg_547) | -
Fatty acid biosynthesis (n-C16:1) | 2 H+ + Malonyl-[acyl-carrier protein] + Myristoyl-ACP (n-C14:0ACP) + NADPH -> Acyl carrier protein + CO2 + H2O + Cis-hexadec-9-enoyl-[acyl-carrier protein] (n-C16:1) + NADP+ | cytosol | - | (SEED_fig_6666666_304714_peg_1643 and SEED_fig_6666666_304714_peg_1714 and SEED_fig_6666666_304714_peg_3519 and SEED_fig_6666666_304714_peg_547) or (SEED_fig_6666666_304714_peg_1714 and SEED_fig_6666666_304714_peg_3519 and SEED_fig_6666666_304714_peg_4627 and SEED_fig_6666666_304714_peg_547) | -
KAS HP | 2 H+ + Malonyl-[acyl-carrier protein] + Myristoyl-ACP (n-C14:0ACP) + NADPH -> R-3-hydroxypalmitoyl-[acyl-carrier protein] + Acyl carrier protein + CO2 + NADP+ | cytosol | - | (SEED_fig_6666666_304714_peg_1643 and SEED_fig_6666666_304714_peg_1714 and SEED_fig_6666666_304714_peg_3519 and SEED_fig_6666666_304714_peg_547) or (SEED_fig_6666666_304714_peg_1714 and SEED_fig_6666666_304714_peg_3519 and SEED_fig_6666666_304714_peg_4627 and SEED_fig_6666666_304714_peg_547) | -
Fatty acid biosynthesis (n-C14:1) | Dodecanoyl-ACP (n-C12:0ACP) + 2 H+ + Malonyl-[acyl-carrier protein] + NADPH -> Acyl carrier protein + CO2 + H2O + NADP+ + Cis-tetradec-7-enoyl-[acyl-carrier protein] (n-C14:1) | cytosol | - | (SEED_fig_6666666_304714_peg_1643 and SEED_fig_6666666_304714_peg_1714 and SEED_fig_6666666_304714_peg_3519 and SEED_fig_6666666_304714_peg_547) or (SEED_fig_6666666_304714_peg_1714 and SEED_fig_6666666_304714_peg_3519 and SEED_fig_6666666_304714_peg_4627 and SEED_fig_6666666_304714_peg_547) | -
C180SN | Acetoacetyl-ACP + 23 H+ + 7 Malonyl-[acyl-carrier protein] + 16 NADPH -> 7 Acyl carrier protein + 7 CO2 + 8 H2O + 16 NADP+ + Octadecanoyl-ACP (n-C18:0ACP) | cytosol | - | SEED_fig_6666666_304714_peg_2797 and SEED_fig_6666666_304714_peg_2864 | -
B-ketoacyl synthetase (octadecanoate) | Acetyl-CoA + 23 H+ + 8 Malonyl-CoA + 16 NADPH -> 8 CO2 + 9 CoA + 7 H2O + 16 NADP+ + Octadecanoate (n-C18:0) | cytosol | 2.3.1.41 | (SEED_fig_6666666_304714_peg_1659 and SEED_fig_6666666_304714_peg_3294) or (SEED_fig_6666666_304714_peg_1714 and SEED_fig_6666666_304714_peg_31 and SEED_fig_6666666_304714_peg_3294 and SEED_fig_6666666_304714_peg_4627 and SEED_fig_6666666_304714_peg_495) or (SEED_fig_6666666_304714_peg_1714 and SEED_fig_6666666_304714_peg_3294 and SEED_fig_6666666_304714_peg_4627 and SEED_fig_6666666_304714_peg_694 and SEED_fig_6666666_304714_peg_695) | -
B-ketoacyl synthetase (n-C18:1) | Acetyl-CoA + 22 H+ + 8 Malonyl-CoA + 15 NADPH -> 8 CO2 + 9 CoA + 7 H2O + 15 NADP+ + Octadecenoate (n-C18:1) | cytosol | - | (SEED_fig_6666666_304714_peg_1659 and SEED_fig_6666666_304714_peg_3294) or (SEED_fig_6666666_304714_peg_1714 and SEED_fig_6666666_304714_peg_31 and SEED_fig_6666666_304714_peg_3294 and SEED_fig_6666666_304714_peg_4627 and SEED_fig_6666666_304714_peg_495) or (SEED_fig_6666666_304714_peg_1714 and SEED_fig_6666666_304714_peg_3294 and SEED_fig_6666666_304714_peg_4627 and SEED_fig_6666666_304714_peg_694 and SEED_fig_6666666_304714_peg_695) | -
B-ketoacyl synthetase (n-C16:1) | Acetyl-CoA + 19 H+ + 7 Malonyl-CoA + 13 NADPH -> 7 CO2 + 8 CoA + 6 H2O + Hexadecenoate (n-C16:1) + 13 NADP+ | cytosol | - | (SEED_fig_6666666_304714_peg_1659 and SEED_fig_6666666_304714_peg_3294) or (SEED_fig_6666666_304714_peg_1714 and SEED_fig_6666666_304714_peg_31 and SEED_fig_6666666_304714_peg_3294 and SEED_fig_6666666_304714_peg_4627 and SEED_fig_6666666_304714_peg_495) or (SEED_fig_6666666_304714_peg_1714 and SEED_fig_6666666_304714_peg_3294 and SEED_fig_6666666_304714_peg_4627 and SEED_fig_6666666_304714_peg_694 and SEED_fig_6666666_304714_peg_695) | -